Lactobacillus crispatus strain UMNLC22 (Tjmoutinho/Lactobacillus): Histidine metabolism
Organism: Lactobacillus crispatus
4 reactions and 4 genes.
The model file names no subsystems; reactions are grouped by the subsystem or pathway that their identifiers have in BiGG, VMH, KEGG or MetaCyc, so a group may be only a fragment of its pathway.

reaction | equation | compartment | EC | gene rule | PMID
beta-Alanyl-N(pai)-methyl-L-histidine hydrolase | H2O + Anserine <=> beta-Alanine + 1-Methylhistidine | cytosol | 3.4.13.20, 3.4.13.5 | 47770__SBML_DOTVSBML_DOT__peg_._1469 | -
N-Formyl-L-aspartate amidohydrolase | H2O + N-Formyl-L-aspartate <=> L-Aspartate + Formate | cytosol | 3.5.1.15, 3.5.1.8 | 47770__SBML_DOTVSBML_DOT__peg_._759 | -
L-histidine carboxy-lyase (histamine-forming) | H+ + L-Histidine <=> CO2 + Histamine | cytosol | 4.1.1.22, 4.1.1.28 | 47770__SBML_DOTVSBML_DOT__peg_._1968 | -
5-Formiminotetrahydrofolate:L-glutamate N-formiminotransferase | L-Glutamate + 5-Formiminotetrahydrofolate <=> Tetrahydrofolate + N-Formimino-L-glutamate | cytosol | 2.1.2.5 | 47770__SBML_DOTVSBML_DOT__peg_._540 | -

Genes: 47770__SBML_DOTVSBML_DOT__peg_._1469, 47770__SBML_DOTVSBML_DOT__peg_._759, 47770__SBML_DOTVSBML_DOT__peg_._1968, 47770__SBML_DOTVSBML_DOT__peg_._540